Sesquiterpenoid and triterpenoid biosynthesis - Burkholderia mallei 6
KEGG pathway bmae00909
Organism: Burkholderia mallei 6 (Prokaryotes > Bacteria > Betaproteobacteria > Burkholderia)
Genes are placed on KEGG's reference pathway by orthology. The organism may not use every step.
Class: Metabolism > Metabolism of terpenoids and polyketides

Sesquiterpenoids (C15 terpenoids) are a group of terpenoids consisting of three isoprene units. They are derive from farnesyl diphosphate (FPP) and can be cyclized to produce various skeletal structures. Sesquiterpenoid biosynthesis begins with the loss of diphosphate from FPP under the action of sesquiterpene synthesis enzymes, generating an allylic cation that is highly susceptible to intramolecular attacks. Cyclization of the farnesyl cation may take place onto either of the remaining double bonds with the result that 6-, 10-, or 11-membered rings may be formed. Many sesquiterpenoids have been isolated from plants, fungi, marine organisms, and Streptomyces species. This map shows a few examples of acyclic and cyclic sesquiterpenoids.

## Reactions
- trans,trans-Farnesyl diphosphate => Presqualene diphosphate. 2 trans,trans-Farnesyl diphosphate <=> Diphosphate + Presqualene diphosphate (R00702, EC 2.5.1.21). Catalysed by farnesyl-diphosphate farnesyltransferase: DM78_4853.
- Presqualene diphosphate => Squalene. Presqualene diphosphate + NADPH + H+ <=> Diphosphate + Squalene + NADP+ (R02872, EC 2.5.1.21). Catalysed by farnesyl-diphosphate farnesyltransferase: DM78_4853.
- Squalene <=> Diploptene (R07322, EC 5.4.99.17). Catalysed by squalene-hopene/tetraprenyl-beta-curcumene cyclase: shc (DM78_4588).
- Squalene => Diplopterol. Squalene + H2O <=> Diplopterol (R07323, EC 4.2.1.129). Catalysed by squalene-hopene/tetraprenyl-beta-curcumene cyclase: shc.
